SRR9222033.asm1 (Gibbons-Lab/2021_microbiome_course_data): Fructose and mannose metabolism
Organism: an organism or community that the file does not name
7 reactions and 8 genes.
The model file names no subsystems; reactions are grouped by the subsystem or pathway that their identifiers have in BiGG, VMH, KEGG or MetaCyc, so a group may be only a fragment of its pathway.

- ATP + D-Galactose => ADP + D-Galactose 6-phosphate + H+ in the cytosol. A6PAG, no gene assigned.
- CTP + D-Fructose 6-phosphate => CDP + D-Fructose 1,6-bisphosphate + H+ in the cytosol. CD6P, encoded by k141_15_9 or k141_42_9.
- D-Fructose 1-phosphate <=> Dihydroxyacetone phosphate + D-Glyceraldehyde in the cytosol. D Fructose 1 phosphate D glyceraldehyde 3 phosphate lyase (EC 4.1.2.13), encoded by k141_144_8 or k141_201_14.
- D-Fructose 6-phosphate + ITP => D-Fructose 1,6-bisphosphate + H+ + IDP in the cytosol. ID6P, encoded by k141_15_9 or k141_42_9.
- GTP + H+ + D-Mannose 1-phosphate => GDP-D-mannose + Diphosphate in the cytosol. Mannose 1 phosphate guanylyltransferase (EC 2.7.7.13), encoded by k141_151_29 or k141_171_22 or k141_78_4.
- NAD+ + D-Sorbitol => D-Fructose + H+ + NADH in the cytosol. D sorbitol dehydrogenase  D fructose producing (EC 1.1.1.14, 1.1.1.15), encoded by k141_179_110.
- D-Fructose 6-phosphate + UTP => D-Fructose 1,6-bisphosphate + H+ + UDP in the cytosol. UTP:D-fructose-6-phosphate 1-phosphotransferase EC:2.7.1.11, encoded by k141_15_9 or k141_42_9.

Genes: k141_15_9, k141_42_9, k141_144_8, k141_201_14, k141_151_29, k141_171_22, k141_78_4, k141_179_110